Path2Models BMID000000142790: Phenylalanine, tyrosine and tryptophan biosynthesis
Organism: Enterococcus faecium NRRL B-2354
13 reactions and 9 genes.
The model assigns no subsystems; reactions are grouped by the KEGG pathway of their KEGG reaction, so a group may be only a fragment of its pathway. Arrows are two-way because the pipeline did not curate directions.

- H2O + D-erythrose 4-phosphate(2-) + phosphoenolpyruvate <-> 7-phospho-2-dehydro-3-deoxy-D-arabino-heptonate + phosphate in the intracellular. Phosphoenolpyruvate:D-erythrose-4-phosphate C-(1-carboxyvinyl)transferase (phosphate hydrolysing, 2-carboxy-2-oxoethyl-forming) (EC 2.5.1.54, 4.1.2.15), encoded by M7W_1273.
- (-)-3-dehydroquinate + phosphate <-> 7-phospho-2-dehydro-3-deoxy-D-arabino-heptonate in the intracellular. 2-Dehydro-3-deoxy-D-arabino-heptonate 7-phosphate phosphate-lyase (cyclyzing) (EC 4.2.3.4, 4.6.1.3), encoded by M7W_1274.
- chorismate(2-) + phosphate <-> 5-O-(1-carboxylatovinyl)-3-phosphonatoshikimate in the intracellular. 5-O-(1-Carboxyvinyl)-3-phosphoshikimate phosphate-lyase (chorismate-forming) (EC 4.2.3.5), encoded by M7W_1275.
- 3-phosphoshikimate + phosphoenolpyruvate <-> 5-O-(1-carboxylatovinyl)-3-phosphonatoshikimate + phosphate in the intracellular. Phosphoenolpyruvate:3-phosphoshikimate 5-O-(1-carboxyvinyl)-transferase (EC 2.5.1.19), encoded by M7W_1277.
- H(+) + L-arogenate(1-) <-> CO(2) + H2O + L-phenylalanine in the intracellular. L-arogenate hydro-lyase (decarboxylating; L-phenylalanine-forming) (EC 4.2.1.51, 4.2.1.91), encoded by M7W_1279.
- H(+) + prephenate <-> CO(2) + H2O + keto-phenylpyruvate in the intracellular. prephenate hydro-lyase (decarboxylating; phenylpyruvate-forming) (EC 1.3.1.12, 4.2.1.51, 4.2.1.91), encoded by M7W_1279.
- prephenate + NAD(+) <-> NADH(2-) + CO(2) + 3-(4-hydroxyphenyl)pyruvate in the intracellular. Prephenate:NAD+ oxidoreductase(decarboxylating) (EC 1.3.1.12, 1.3.1.43, 1.3.1.52), encoded by M7W_1276.
- CO(2) + 3-(4-hydroxyphenyl)pyruvate + NADPH <-> NADP(+) + prephenate in the intracellular. Prephenate:NADP+ oxidoreductase(decarboxylating) (EC 1.3.1.13, 1.3.1.43), encoded by M7W_1276.
- H(+) + NADPH + 3-Dehydroshikimate <-> NADP(+) + shikimate in the intracellular. Shikimate:NADP+ 3-oxidoreductase (EC 1.1.1.25, 1.1.1.282), encoded by M7W_1874.
- H(+) + 3-phosphoshikimate + ADP <-> ATP + shikimate in the intracellular. ATP:shikimate 3-phosphotransferase (EC 2.7.1.71), encoded by M7W_1278.
- 3-Dehydroshikimate + pyrroloquinoline quinol(3-) <-> pyrroloquinoline quinone + shikimate in the intracellular. Shikimate:pyrroloquinoline-quinone 3-oxidoreductase (EC 1.1.5.8, 1.1.99.25), encoded by M7W_1874.
- H(+) + NADH(2-) + 3-Dehydroshikimate <-> shikimate + NAD(+) in the intracellular. shikimate:NAD+ 3-oxidoreductase (EC 1.1.1.-, 1.1.1.25, 1.1.1.282), encoded by M7W_1874.
- H2O + 3-Dehydroshikimate <-> (-)-3-dehydroquinate in the intracellular. 3-Dehydroquinate hydro-lyase (EC 4.2.1.10), encoded by M7W_1141.